Pathway: Glycerophospholipid metabolism - Ehrlichia chaffeensis Arkansas
KEGG pathway ech00564
Organism: Ehrlichia chaffeensis Arkansas (Prokaryotes > Bacteria > Alphaproteobacteria > Ehrlichia)
Derived from the reference map by orthology, which does not show that the pathway is active here.
Class: Metabolism > Lipid metabolism

Phosphatidylethanolamine (PE) biosynthesis, PA => PS => PE (module M00093, complete in this genome):
Step 1: Phosphatidate => CDP-diacylglycerol. CTP + Phosphatidate <=> Diphosphate + CDP-diacylglycerol (R01799, EC 2.7.7.41). Catalysed by phosphatidate cytidylyltransferase: ECH_0269.
Step 2: CDP-diacylglycerol => Phosphatidylserine. CDP-diacylglycerol + L-Serine <=> CMP + Phosphatidylserine (R01800, EC 2.7.8.8). Catalysed by CDP-diacylglycerol---serine O-phosphatidyltransferase: ECH_0780.
Step 3: Phosphatidylserine => Phosphatidylethanolamine. Phosphatidylserine <=> Phosphatidylethanolamine + CO2 (R02055, EC 4.1.1.65). Catalysed by phosphatidylserine decarboxylase: psd (ECH_0779).

Further reactions:
  sn-Glycerol 3-phosphate <=> Glycerone phosphate. sn-Glycerol 3-phosphate + NAD+ <=> Glycerone phosphate + NADH + H+ (R00842, EC 1.1.1.94). Catalysed by glycerol-3-phosphate dehydrogenase (NAD(P)+): gpsA (ECH_0340).
  1-Acyl-sn-glycerol 3-phosphate => Phosphatidate. Phosphatidate + CoA <=> 1-Acyl-sn-glycerol 3-phosphate + Acyl-CoA (R02241, EC 2.3.1.51). Catalysed by 1-acyl-sn-glycerol-3-phosphate acyltransferase: ECH_0072.
  Glycerone phosphate => sn-Glycerol 1-phosphate. sn-Glycerol 1-phosphate + NAD+ <=> Glycerone phosphate + NADH + H+ (R05679, EC 1.1.1.261). Catalysed by glycerol-1-phosphate dehydrogenase [NAD(P)+]: araM (ECH_1084).
  Glycerone phosphate => sn-Glycerol 1-phosphate. sn-Glycerol 1-phosphate + NADP+ <=> Glycerone phosphate + NADPH + H+ (R05680, EC 1.1.1.261). Catalysed by glycerol-1-phosphate dehydrogenase [NAD(P)+]: araM.
  sn-Glycerol 3-phosphate <=> Glycerone phosphate. sn-Glycerol 3-phosphate + NADP+ <=> Glycerone phosphate + NADPH + H+ (R00844, EC 1.1.1.94). Catalysed by glycerol-3-phosphate dehydrogenase (NAD(P)+): gpsA.
  sn-Glycerol 3-phosphate => 1-Acyl-sn-glycerol 3-phosphate. Acyl phosphate + sn-Glycerol 3-phosphate <=> 1-Acyl-sn-glycerol 3-phosphate + Orthophosphate (R12241, EC 2.3.1.275). Catalysed by acyl phosphate:glycerol-3-phosphate acyltransferase: ECH_0027.
  CDP-diacylglycerol => Phosphatidylglycerophosphate. CDP-diacylglycerol + sn-Glycerol 3-phosphate <=> CMP + Phosphatidylglycerophosphate (R01801, EC 2.7.8.5). Catalysed by CDP-diacylglycerol---glycerol-3-phosphate 3-phosphatidyltransferase: pgsA (ECH_1078).
  Phosphatidylglycerophosphate => Phosphatidylglycerol. Phosphatidylglycerophosphate + H2O <=> Phosphatidylglycerol + Orthophosphate (R02029, EC 3.1.3.27). Catalysed by phosphatidylglycerophosphatase A: pgpA (ECH_0905).

Modules complete in this genome:
  Phosphatidylethanolamine (PE) biosynthesis, PA => PS => PE (M00093)
